genericHuman2 (SysBioChalmers/LiverCellMetabolismSimulation): Lysine metabolism
Organism: Homo sapiens
32 reactions and 57 genes.

1. HMR_4239, EC 1.2.4.2
   2-oxoadipate + CoA + NAD+ -> CO2 + glutaryl-CoA + H+ + NADH  (mitochondrion)
   Genes: DLSTP1 or DLD or OGDH or PDHX or DLST or DHTKD1 or OGDHL

2. HMR_4596, EC 2.6.1.39
   2-oxoadipate + glutamate <-> AKG + L-2-aminoadipate  (cytosol)
   Genes: AADAT

3. HMR_6979, EC 1.14.11.8
   AKG + N6,N6,N6-trimethyl-L-lysine + O2 -> 3-hydroxy-N6,N6,N6-trimethyl-L-lysine + CO2 + succinate  (cytosol)
   Genes: TMLHE

4. HMR_6980, EC 2.1.2.1
   3-hydroxy-N6,N6,N6-trimethyl-L-lysine + H+ -> 4-trimethylammoniobutanal + glycine  (cytosol)
   Genes: SHMT2

5. HMR_6981, EC 1.2.1.47
   4-trimethylammoniobutanal + H2O + NAD+ -> gamma-butyrobetaine + 2 H+ + NADH  (cytosol)
   Genes: ALDH9A1

6. HMR_6982, EC 1.4.11.1
   AKG + gamma-butyrobetaine + O2 -> CO2 + L-carnitine + succinate  (cytosol)
   Genes: BBOX1

7. HMR_6983, EC 1.14.11.4
   [protein]-L-lysine + AKG + 2 H+ + O2 -> CO2 + H2O + procollagen-5-hydroxy-L-lysine + succinate  (cytosol)
   Genes: PLOD1 or PLOD3 or PLOD2 or CERCAM

8. HMR_6984, EC 2.4.1.50
   procollagen-5-hydroxy-L-lysine + UDP-galactose -> 5-(D-galactosyloxy)-L-lysine-procollagen + UDP  (cytosol)
   Genes: PLOD3 or COLGALT1 or COLGALT2

9. HMR_6985, EC 2.4.1.66
   5-(D-galactosyloxy)-L-lysine-procollagen + UDP-glucose -> 1,2-D-glucosyl-5-D-(galactosyloxy)-L-lysine-procollagen + UDP  (cytosol)
   Genes: PLOD3

10. HMR_4599, EC 1.2.4.2
   2-oxoadipate + lipoamide -> CO2 + S-glutaryldihydrolipoamide  (mitochondrion)
   Genes: OGDH or DHTKD1 or OGDHL

11. HMR_6415, EC 2.3.1.61
   CoA + S-glutaryldihydrolipoamide -> dihydrolipoamide + glutaryl-CoA  (mitochondrion)
   Genes: DLSTP1 or DLST

12. HMR_4740, EC 1.14.17.1
   1-piperideine-6-carboxylate + H2O -> 2-aminoadipate 6-semialdehyde  (cytosol)
   Genes: MOXD1 or DBH Closed in the default model.

13. HMR_4737, EC 1.2.1.31
   2-aminoadipate 6-semialdehyde + H2O + NAD+ -> H+ + L-2-aminoadipate + NADH  (cytosol)
   Genes: ALDH7A1

14. HMR_6974
   lysine -> [protein]-L-lysine + H2O  (cytosol)

15. HMR 6975, EC 2.1.1.43
   [protein]-L-lysine + SAM -> [protein]-N6-methyl-L-lysine + SAH  (cytosol)
   Genes: KMT2E or KMT2C or SETD1A or SUV39H1 or DOT1L or ENSG00000105663 or NSD2 or KMT5B or ASH1L or KMT2A or KMT5C or SETDB2 or SETD1B or SETDB1 or ENSG00000145391 or NSD3 or SUV39H2 or NSD1 or KMT2D or SETMAR or EHMT1 or SETD2 or KMT5A or SMYD3 or EHMT2

16. S-Adenosyl-L-Methionine:Cytochrome-C-L-Lysine N6-Methyltransferase, EC 2.1.1.43
   [protein]-N6-methyl-L-lysine + SAM -> [protein]-N6,N6-dimethyl-L-lysine + SAH  (cytosol)
   Genes: KMT2E or KMT2C or SETD1A or SUV39H1 or DOT1L or ENSG00000105663 or NSD2 or KMT5B or ASH1L or KMT2A or KMT5C or SETDB2 or SETD1B or SETDB1 or ENSG00000145391 or NSD3 or SUV39H2 or NSD1 or KMT2D or SETMAR or EHMT1 or SETD2 or KMT5A or SMYD3 or EHMT2

17. S-Adenosyl-L-Methionine:Cytochrome-C-L-Lysine N6-Methyltransferase, EC 2.1.1.43
   [protein]-N6,N6-dimethyl-L-lysine + H+ + SAM -> [protein]-N6,N6,N6-trimethyl-L-lysine + SAH  (cytosol)
   Genes: KMT2E or KMT2C or SETD1A or SUV39H1 or DOT1L or ENSG00000105663 or NSD2 or KMT5B or ASH1L or KMT2A or KMT5C or SETDB2 or SETD1B or SETDB1 or ENSG00000145391 or NSD3 or SUV39H2 or NSD1 or KMT2D or SETMAR or EHMT1 or SETD2 or KMT5A or SMYD3 or EHMT2

18. Signal Peptidase I, EC 3.4.21.89, 3.4.-.-
   [protein]-N6,N6,N6-trimethyl-L-lysine + H2O -> 2 H+ + N6,N6,N6-trimethyl-L-lysine  (cytosol)
   Genes: SPCS1 or SPCS2 or SPCS3 or SEC11A or SEC11C

19. HMR_8017
   H2O + lysine + O2 -> 6-amino-2-oxohexanoate + H2O2 + NH3  (compartment p)

20. HMR_8018
   6-amino-2-oxohexanoate -> delta1-piperideine-2-carboxylate + H2O  (compartment p)

21. HMR_8019
   delta1-piperideine-2-carboxylate + H+ + NADH -> L-pipecolate + NAD+  (compartment p)

22. HMR_8021, EC 1.5.3.1, 1.5.3.7
   L-pipecolate + O2 -> 1-piperideine-6-carboxylate + H2O2  (compartment p)
   Genes: PIPOX

23. HMR_8025, EC 2.1.1.43
   [protein]-L-lysine + SAM -> histone-N6-methyl-L-lysine + SAH  (nucleus)
   Genes: KMT2E or KMT2C or SETD1A or SUV39H1 or DOT1L or ENSG00000105663 or EZH2 or EZH1 or NSD2 or KMT5B or ASH1L or KMT2A or KMT5C or SETDB2 or SETD1B or SETDB1 or ENSG00000145391 or NSD3 or SUV39H2 or NSD1 or KMT2D or SETMAR or EHMT1 or SETD2 or KMT5A or EHMT2 or ENSG00000227333

24. HMR_4241, EC 2.1.1.43
   histone-N6-methyl-L-lysine + SAH -> histone-L-lysine + SAM  (nucleus)
   Genes: KMT2E or KMT2C or SETD1A or SUV39H1 or DOT1L or ENSG00000105663 or EZH2 or EZH1 or NSD2 or KMT5B or ASH1L or KMT2A or KMT5C or SETDB2 or SETD1B or SETDB1 or ENSG00000145391 or NSD3 or SUV39H2 or NSD1 or KMT2D or SETMAR or EHMT1 or SETD2 or KMT5A or SMYD3 or EHMT2 Closed in the default model.

25. HMR_8026, EC 2.1.1.43
   histone-N6-methyl-L-lysine + SAM -> [protein]-N6,N6-dimethyl-L-lysine + SAH  (nucleus)
   Genes: KMT2E or KMT2C or SETD1A or SUV39H1 or DOT1L or ENSG00000105663 or EZH2 or EZH1 or NSD2 or KMT5B or ASH1L or KMT2A or KMT5C or SETDB2 or SETD1B or SETDB1 or ENSG00000145391 or NSD3 or SUV39H2 or NSD1 or KMT2D or SETMAR or EHMT1 or SETD2 or KMT5A or EHMT2 or ENSG00000227333

26. HMR_8027, EC 2.1.1.43
   [protein]-N6,N6-dimethyl-L-lysine + SAM -> [protein]-N6,N6,N6-trimethyl-L-lysine + SAH  (nucleus)
   Genes: KMT2E or KMT2C or SETD1A or SUV39H1 or DOT1L or ENSG00000105663 or EZH2 or EZH1 or NSD2 or KMT5B or ASH1L or KMT2A or KMT5C or SETDB2 or SETD1B or SETDB1 or ENSG00000145391 or NSD3 or SUV39H2 or NSD1 or KMT2D or SETMAR or EHMT1 or SETD2 or KMT5A or EHMT2 or ENSG00000227333

27. HMR_8029, EC 3.4.21.89, 3.4.-.-
   [protein]-N6,N6,N6-trimethyl-L-lysine + H2O -> H+ + N6,N6,N6-trimethyl-L-lysine + peptide sans lysine  (endoplasmic reticulum)
   Genes: SPCS1 or SPCS2 or SPCS3 or SEC11A or SEC11C

28. HMR_4288, EC 1.5.1.8
   AKG + H+ + lysine + NADPH -> H2O + NADP+ + saccharopine  (mitochondrion)
   Genes: AASS

29. HMR_4667, EC 1.5.1.9
   H2O + NAD+ + saccharopine -> 2-aminoadipate 6-semialdehyde + glutamate + H+ + NADH  (mitochondrion)
   Genes: AASS or SCCPDH

30. HMR_4739, EC 1.2.1.31
   2-aminoadipate 6-semialdehyde + H2O + NAD+ -> H+ + L-2-aminoadipate + NADH  (mitochondrion)
   Genes: ALDH7A1

31. HMR_4597, EC 2.6.1.39
   2-oxoadipate + glutamate <-> AKG + L-2-aminoadipate  (mitochondrion)
   Genes: AADAT

32. HMR_4668, EC 1.5.1.10
   H2O + NADP+ + saccharopine -> 2-aminoadipate 6-semialdehyde + glutamate + H+ + NADPH  (mitochondrion)
   Genes: AASS